Cardiolipin Biosynthesis CL(14:1(9Z)/14:1(9Z)/18:0/20:4(5Z,8Z,11Z,14Z)) (SMP0097039, PW098062)

Organism: Drosophila melanogaster
Category: Metabolite Pathway / Metabolic

Description:
Cardiolipin (CL) is an important component of the inner mitochondrial membrane where it constitutes about 20% of the total lipid composition. It is essential for the optimal function of numerous enzymes that are involved in mitochondrial energy metabolism (Wikipedia). Cardiolipin biosynthesis occurs mainly in the mitochondria, but there also exists an alternative synthesis route for CDP-diacylglycerol that takes place in the endoplasmic reticulum. This second route may supplement this pathway. All membrane-localized enzymes are coloured dark green in the image. First, dihydroxyacetone phosphate (or glycerone phosphate) from glycolysis is used by the cytosolic enzyme glycerol-3-phosphate dehydrogenase [NAD(+)] to synthesize sn-glycerol 3-phosphate. Second, the mitochondrial outer membrane enzyme glycerol-3-phosphate acyltransferase esterifies an acyl-group to the sn-1 position of sn-glycerol 3-phosphate to form 1-acyl-sn-glycerol 3-phosphate (lysophosphatidic acid or LPA). Third, the enzyme 1-acyl-sn-glycerol-3-phosphate acyltransferase converts LPA into phosphatidic acid (PA or 1,2-diacyl-sn-glycerol 3-phosphate) by esterifying an acyl-group to the sn-2 position of the glycerol backbone. PA is then transferred to the inner mitochondrial membrane to continue cardiolipin synthesis. Fourth, magnesium-dependent phosphatidate cytidylyltransferase catalyzes the conversion of PA into CDP-diacylglycerol. Fifth, CDP-diacylglycerol--glycerol-3-phosphate 3-phosphatidyltransferase synthesizes phosphatidylglycerophosphate (PGP). Sixth, phosphatidylglycerophosphatase and protein-tyrosine phosphatase dephosphorylates PGP to form phosphatidylglycerol (PG). Last, cardiolipin synthase catalyzes the synthesis of cardiolipin by transferring a phosphatidyl group from a second CDP-diacylglycerol to PG. It requires a divalent metal cation cofactor.

Proteins:
Phosphatidate cytidylyltransferase (CdsA-RA, B6IDT4); BcDNA.GH07066 (mino, Q9Y137); 1-acyl-sn-glycerol-3-phosphate acyltransferase (Agpat1, Q9VYJ4); Glycerol-3-phosphate dehydrogenase [NAD(+)], cytoplasmic (Gpdh, Q9VML0); CDP-diacylglycerol--glycerol-3-phosphate 3-phosphatidyltransferase (PL D, Q9VE36); Phosphatidylglycerophosphatase and protein-tyrosine phosphatase 1 (PTPMT1, Q9VCI6); Probable cardiolipin synthase (CMP-forming) (CLS, Q9VBN4)

Metabolites:
CDP-DG(14:1(9Z)/14:1(9Z)); CDP-DG(18:0/20:4(5Z,8Z,11Z,14Z)); CL(14:1(9Z)/14:1(9Z)/18:0/20:4(5Z,8Z,11Z,14Z)); Coenzyme A; Cytidine monophosphate; Cytidine triphosphate; Dihydroxyacetone phosphate; Glycerol 3-phosphate; Hydrogen Ion; LPA(14:1(9Z)/0:0); Myristoleoyl-CoA; NAD; NADH; PA(14:1(9Z)/14:1(9Z)); PG(14:1(9Z)/14:1(9Z)); PGP(14:1(9Z)/14:1(9Z)); Phosphate; Pyrophosphate; Water

Reactions:
1. NADH + Dihydroxyacetone phosphate + Hydrogen Ion => NAD + Glycerol 3-phosphate; catalyst: Glycerol-3-phosphate dehydrogenase [NAD(+)], cytoplasmic (Gpdh)
2. Myristoleoyl-CoA + Glycerol 3-phosphate => Coenzyme A + LPA(14:1(9Z)/0:0); catalyst: BcDNA.GH07066 (mino)
3. Myristoleoyl-CoA + LPA(14:1(9Z)/0:0) => Coenzyme A + PA(14:1(9Z)/14:1(9Z)); catalyst: 1-acyl-sn-glycerol-3-phosphate acyltransferase (Agpat1)
4. Transport: PA(14:1(9Z)/14:1(9Z)) [Mitochondrial Outer Membrane] => PA(14:1(9Z)/14:1(9Z)) [Mitochondrial Inner Membrane]
5. Cytidine triphosphate + PA(14:1(9Z)/14:1(9Z)) => CDP-DG(14:1(9Z)/14:1(9Z)) + Pyrophosphate; catalyst: Phosphatidate cytidylyltransferase (CdsA-RA); EC 2.7.7.41
6. CDP-DG(14:1(9Z)/14:1(9Z)) + Glycerol 3-phosphate => Cytidine monophosphate + PGP(14:1(9Z)/14:1(9Z)); catalyst: CDP-diacylglycerol--glycerol-3-phosphate 3-phosphatidyltransferase (PL D); EC 2.7.8.5
7. Water + PGP(14:1(9Z)/14:1(9Z)) => PG(14:1(9Z)/14:1(9Z)) + Phosphate; catalyst: Phosphatidylglycerophosphatase and protein-tyrosine phosphatase 1 (PTPMT1)
8. CDP-DG(18:0/20:4(5Z,8Z,11Z,14Z)) + PG(14:1(9Z)/14:1(9Z)) => Cytidine monophosphate + CL(14:1(9Z)/14:1(9Z)/18:0/20:4(5Z,8Z,11Z,14Z)); catalyst: Probable cardiolipin synthase (CMP-forming) (CLS)

Linked pathways:
Glycolysis via Dihydroxyacetone phosphate

References:
PMID 21676256, PMID 22409430, PMID 21985965, PMID 10731132, PMID 12537568, PMID 12537572